adipate biosynthesis in an organism or community that the file does not name
Subsystem of B_producta (DriesClose/Validation-PaRMMoSaHN), a genome-scale metabolic model of an organism or community that the file does not name. It holds 44 reactions and 5 genes.

1. Succinate:CoA ligase (ADP-forming), EC 6.2.1.5
   ATP + CoA + Succinate <-> Phosphate + ADP + Succinyl-CoA  (cytosol)

2. Succinyl-CoA:acetyl-CoA C-acyltransferase, EC 2.3.1.9, 2.3.1.16
   CoA + 3-Oxoadipyl-CoA -> Acetyl-CoA + Succinyl-CoA  (cytosol)
   Genes: OCPOBL_18985

3. (S)-3-Hydroxybutanoyl-CoA:NAD+ oxidoreductase, EC 1.1.1.35
   NAD + (S)-3-Hydroxybutyryl-CoA <-> H+ + NADH + Acetoacetyl-CoA  (cytosol)
   Genes: OCPOBL_18975

4. Itaconate:CoA ligase (ADP-forming), EC 6.2.1.5
   H+ + ATP + CoA + Itaconate <-> Phosphate + ADP + Itaconyl-CoA  (cytosol)

5. 3-Hydroxypropionyl-CoA hydro-lyase, EC 4.2.1.116
   3-Hydroxypropanoyl-CoA <-> H2O + Acrylyl-CoA  (cytosol)
   Genes: OCPOBL_18980

6. 3-Hydroxyisopentyl-CoA hydro-lyase, EC 4.2.1.17
   3-Hydroxyisovaleryl-CoA <-> H2O + H+ + Dimethylacryloyl-CoA  (cytosol)
   Genes: OCPOBL_18980

7. (S)-3-Hydroxydodecanoyl-CoA hydro-lyase, EC 4.2.1.74
   (S)-3-Hydroxydodecanoyl-CoA <-> H2O + (2E)-Dodecenoyl-CoA  (cytosol)
   Genes: OCPOBL_18980

8. (2S,3S)-3-Hydroxy-2-methylbutanoyl-CoA hydro-liase, EC 4.2.1.17
   2-methyl-3-hydroxy-butyryl-CoA <-> H2O + Tiglyl-CoA  (cytosol)
   Genes: OCPOBL_18980

9. Enoyl-CoA-hydratase-1, EC 4.2.1.17
   H2O + H+ + Tiglyl-CoA <-> 3-Hydroxy-2-methyl-butyryl-CoA  (cytosol)
   Genes: OCPOBL_18980

10. (S)-3-Hydroxyisobutyryl-CoA hydro-lyase, EC 4.2.1.17
   H2O + Methacrylyl-CoA <-> (S)-3-Hydroxyisobutyryl-CoA  (cytosol)
   Genes: OCPOBL_18980

11. (S)-3-Hydroxyhexadecanoyl-CoA:NAD+ oxidoreductase, EC 1.1.1.35
   NAD + (S)-3-Hydroxyhexadecanoyl-CoA <-> H+ + NADH + 3-Oxopalmitoyl-CoA  (cytosol)
   Genes: OCPOBL_18975

12. (S)-3-Hydroxyhexadecanoyl-CoA hydro-lyase, EC 4.2.1.74
   (S)-3-Hydroxyhexadecanoyl-CoA <-> H2O + (2E)-Hexadecenoyl-CoA  (cytosol)
   Genes: OCPOBL_18980

13. (S)-3-Hydroxydodecanoyl-CoA:NAD+ oxidoreductase, EC 1.1.1.35
   NAD + (S)-3-Hydroxydodecanoyl-CoA <-> H+ + NADH + 3-Oxododecanoyl-CoA  (cytosol)
   Genes: OCPOBL_18975

14. (S)-Hydroxydecanoyl-CoA:NAD+ oxidoreductase, EC 1.1.1.35
   NAD + (S)-Hydroxydecanoyl-CoA <-> H+ + NADH + 3-Oxodecanoyl-CoA  (cytosol)
   Genes: OCPOBL_18975

15. (S)-Hydroxydecanoyl-CoA hydro-lyase, EC 4.2.1.74
   (S)-Hydroxydecanoyl-CoA <-> H2O + (2E)-Decenoyl-CoA  (cytosol)
   Genes: OCPOBL_18980

16. (S)-Hydroxyoctanoyl-CoA:NAD+ oxidoreductase, EC 1.1.1.35
   NAD + (S)-Hydroxyoctanoyl-CoA <-> H+ + NADH + 3-Oxooctanoyl-CoA  (cytosol)
   Genes: OCPOBL_18975

17. (S)-Hydroxyoctanoyl-CoA hydro-lyase, EC 4.2.1.74
   (S)-Hydroxyoctanoyl-CoA <-> H2O + (2E)-Octenoyl-CoA  (cytosol)
   Genes: OCPOBL_18980

18. (S)-Hydroxyhexanoyl-CoA:NAD+ oxidoreductase, EC 1.1.1.35
   NAD + (S)-Hydroxyhexanoyl-CoA <-> H+ + NADH + 3-Oxohexanoyl-CoA  (cytosol)
   Genes: OCPOBL_18975

19. (S)-Hydroxyhexanoyl-CoA hydro-lyase, EC 4.2.1.74
   (S)-Hydroxyhexanoyl-CoA <-> H2O + (2E)-Hexenoyl-CoA  (cytosol)
   Genes: OCPOBL_18980

20. 3alpha,7alpha,24-trihydroxy-5beta-cholestanoyl-CoA:NAD+ oxidoreductase, EC 1.1.1.35
   NAD + 3alpha,7alpha,24-Trihydroxy-5beta-cholestanoyl-CoA <-> H+ + NADH + 3alpha,7alpha-Dihydroxy-5beta-24-oxocholestanoyl-CoA  (cytosol)
   Genes: OCPOBL_18975

21. 3alpha,7alpha,12alpha,24-tetrahydroxy-5beta-cholestanoyl-CoA:NAD+ oxidoreductase, EC 1.1.1.35
   NAD + 3alpha,7alpha,12alpha,24-Tetrahydroxy-5beta-cholestanoyl-CoA <-> H+ + NADH + 3alpha,7alpha,12alpha-Trihydroxy-5beta-24-oxocholestanoyl-CoA  (cytosol)
   Genes: OCPOBL_18975

22. 3alpha,7alpha,12alpha,24-tetrahydroxy-5beta-cholestanoyl-CoA:NAD+ oxidoreductase, EC 1.1.1.35
   NAD + (24R,25R)-3alpha,7alpha,12alpha,24-Tetrahydroxy-5beta-cholestan-26- oyl-CoA <-> H+ + NADH + 3alpha,7alpha,12alpha-Trihydroxy-5beta-24-oxocholestanoyl-CoA  (cytosol)
   Genes: OCPOBL_18975

23. (3S)-3-Hydroxyacyl-CoA:NAD+ oxidoreductase, EC 1.1.1.35
   NAD + (Hydroxymethylphenyl)succinyl-CoA <-> H+ + NADH + Benzoylsuccinyl-CoA  (cytosol)
   Genes: OCPOBL_18975

24. cis-2-Methyl-5-isopropylhexa-2,5-dienoyl-CoA hydro-lyase, EC 4.2.1.17
   H2O + cis-2-Methyl-5-isopropylhexa-2,5-dienoyl-CoA <-> 3-Hydroxy-2,6-dimethyl-5-methylene-heptanoyl-CoA  (cytosol)
   Genes: OCPOBL_18980

25. trans-2-Methyl-5-isopropylhexa-2,5-dienoyl-CoA hydro-lyase, EC 4.2.1.17
   H2O + trans-2-Methyl-5-isopropylhexa-2,5-dienoyl-CoA <-> 3-Hydroxy-2,6-dimethyl-5-methylene-heptanoyl-CoA  (cytosol)
   Genes: OCPOBL_18980

26. (S)-3-hydroxyacyl-CoA:NAD+ oxidoreductase, EC 1.1.1.35
   H+ + NADH + 3-Oxoadipyl-CoA -> NAD + (3S)-3-Hydroxyadipyl-CoA  (cytosol)
   Genes: OCPOBL_18975

27. (3S)-3-hydroxyacyl-CoA hydro-lyase, EC 4.2.1.17
   H2O + 5-Carboxy-2-pentenoyl-CoA <-> H+ + (3S)-3-Hydroxyadipyl-CoA  (cytosol)
   Genes: OCPOBL_18980

28. (3S)-3-Hydroxyacyl-CoA:NAD+ oxidoreductase, EC 1.1.1.35
   NAD + (S)-3-Hydroxyacyl-CoA <-> H+ + NADH + 3-Oxoacyl-CoA  (cytosol)
   Genes: OCPOBL_18975

29. (3S)-3-Hydroxyacyl-CoA hydro-lyase, EC 4.2.1.74
   (S)-3-Hydroxyacyl-CoA <-> H2O + trans-2-Enoyl-CoA  (cytosol)
   Genes: OCPOBL_18980

30. (3R)-3-Hydroxyacyl-CoA hydro-lyase, EC 4.2.1.17
   (R)-3-Hydroxyacyl-CoA <-> H2O + cis-2,3-Dehydroacyl-CoA  (cytosol)
   Genes: OCPOBL_18980

31. (S)-3-Hydroxytetradecanoyl-CoA:NAD+ oxidoreductase, EC 1.1.1.35
   H+ + NADH + 3-Oxotetradecanoyl-CoA -> NAD + (S)-3-Hydroxytetradecanoyl-CoA  (cytosol)
   Genes: OCPOBL_18975

32. (S)-3-Hydroxytetradecanoyl-CoA hydro-lyase, EC 4.2.1.74
   (S)-3-Hydroxytetradecanoyl-CoA <-> H2O + (2E)-Tetradecenoyl-CoA  (cytosol)
   Genes: OCPOBL_18980

33. rxn07679, EC 4.2.1.74
   3-Hydroxy-OPC8-CoA <-> H2O + trans-2-Enoyl-OPC8-CoA  (cytosol)
   Genes: OCPOBL_18980

34. rxn07680, EC 1.1.1.35
   NAD + 3-Hydroxy-OPC8-CoA <-> H+ + NADH + 3-Oxo-OPC8-CoA  (cytosol)
   Genes: OCPOBL_18975

35. rxn07683, EC 4.2.1.74
   3-Hydroxy-OPC6-CoA <-> H2O + trans-2-Enoyl-OPC6-CoA  (cytosol)
   Genes: OCPOBL_18980

36. rxn07684, EC 1.1.1.35
   NAD + 3-Hydroxy-OPC6-CoA <-> H+ + NADH + 3-Oxo-OPC6-CoA  (cytosol)
   Genes: OCPOBL_18975

37. rxn07687, EC 4.2.1.74
   3-Hydroxy-OPC4-CoA <-> H2O + trans-2-Enoyl-OPC4-CoA  (cytosol)
   Genes: OCPOBL_18980

38. rxn07688, EC 1.1.1.35
   NAD + 3-Hydroxy-OPC4-CoA <-> H+ + NADH + 3-Oxo-OPC4-CoA  (cytosol)
   Genes: OCPOBL_18975

39. 3-hydroxy-5-methylhex-4-enoyl-CoA hydro-lyase, EC 4.2.1.17
   H2O + (2E)-5-Methylhexa-2,4-dienoyl-CoA <-> 3-Hydroxy-5-methylhex-4-enoyl-CoA  (cytosol)
   Genes: OCPOBL_18980

40. 3-hydroxy-5-methylhex-4-enoyl-CoA:NAD+ oxidoreductase, EC 1.1.1.35
   NAD + 3-Hydroxy-5-methylhex-4-enoyl-CoA <-> H+ + NADH + 5-Methyl-3-oxo-4-hexenoyl-CoA  (cytosol)
   Genes: OCPOBL_18975

41. 3-hydroxyacyl-CoA dehydratase (3-hydroxyoctadecanoyl-CoA), EC 4.2.1.17
   (S)-3-Hydroxyoctadecanoyl-CoA <-> H2O + (2E)-Octadecenoyl-CoA  (cytosol)
   Genes: OCPOBL_18980

42. 3-hydroxyacyl-CoA dehydrogenase (3-oxooctadecanoyl-CoA), EC 1.1.1.35
   NAD + (S)-3-Hydroxyoctadecanoyl-CoA -> H+ + NADH + 3-Oxostearoyl-CoA  (cytosol)
   Genes: OCPOBL_18975

43. Enoyl-CoA hydratase, EC 4.2.1.17
   H2O + H+ + Methacrylyl-CoA <-> 3-Hydroxyisobutyryl-CoA  (cytosol)
   Genes: OCPOBL_18980

44. 3-Hydroxy-2-methylpropanoate:NAD+ oxidoreductase, EC 1.1.1.35
   NAD + (2R)-3-hydroxy-2-methylpropanoate <-> H+ + NADH + (2S)-2-methyl-3-oxopropanoate  (cytosol)
   Genes: OCPOBL_06065 or OCPOBL_13295 or OCPOBL_18975

Genes: OCPOBL_18985, OCPOBL_18975, OCPOBL_18980, OCPOBL_06065, OCPOBL_13295